SRR9220527.asm1 (Gibbons-Lab/2021_microbiome_course_data): Propanoate metabolism
Organism: an organism or community that the file does not name
3 reactions and 2 genes.
The model file names no subsystems; reactions are grouped by the subsystem or pathway that their identifiers have in BiGG, VMH, KEGG or MetaCyc, so a group may be only a fragment of its pathway.

1. Acetyl-CoA synthase (propionate) (ACS2), EC 6.2.1.17
   ATP + CoA + Propionate (n-C3:0) => AMP + Propanoyl-CoA + Diphosphate  (cytosol)
   Genes: k141_15_186
   MetaNetX MNXR95222

2. PACPT_1
   CoA + Propionyladenylate <=> AMP + Propanoyl-CoA  (cytosol)
   Genes: k141_33_9

3. APAT_1
   ATP + Propionate (n-C3:0) <=> Propionyladenylate + Diphosphate  (cytosol)
   Genes: k141_33_9

Genes: k141_15_186, k141_33_9